The Consensus Genome-Scale Metabolic Model of Yeast (hongzhonglu/digital_cell_course): Vitamin b6 metabolism
Organism: Saccharomyces cerevisiae S288C
4 reactions and 2 genes.

1. 4-hydroxy-L-threonine synthase (r_0069), EC 4.2.3.1
   4-(phosphonooxy)-L-threonine + H2O → 4-hydroxy-L-threonine + phosphate  (cytoplasm)
   Genes: THR4 [YCR053W]
   Evidence: PMID 8082795

2. pyridoxal kinase (r_2025)
   ATP + pyridoxal → ADP + H+ + pyridoxal 5'-phosphate  (cytoplasm)
   Genes: BUD17 [YNR027W]

3. pyridoxamine kinase (r_2026)
   ATP + pyridoxamine → ADP + H+ + pyridoxamine 5'-phosphate  (cytoplasm)
   Genes: BUD17 [YNR027W]

4. pyridoxamine phosphatase (r_2027)
   H2O + pyridoxamine 5'-phosphate → phosphate + pyridoxamine  (cytoplasm)